# Cardiolipin Biosynthesis CL(22:6(4Z,7Z,10Z,13Z,16Z,19Z)/20:3(8Z,11Z,14Z)/18:2(9Z,12Z)/18:1(9Z)) (SMP0072635, PW073651)

Organism: Mus musculus
Category: Metabolic

## Summary
Cardiolipin (CL) is an important component of the inner mitochondrial membrane where it constitutes about 20% of the total lipid composition. It is essential for the optimal function of numerous enzymes that are involved in mitochondrial energy metabolism (Wikipedia). Cardiolipin biosynthesis occurs mainly in the mitochondria, but there also exists an alternative synthesis route for CDP-diacylglycerol that takes place in the endoplasmic reticulum. This second route may supplement this pathway. All membrane-localized enzymes are coloured dark green in the image. First, dihydroxyacetone phosphate (or glycerone phosphate) from glycolysis is used by the cytosolic enzyme glycerol-3-phosphate dehydrogenase [NAD(+)] to synthesize sn-glycerol 3-phosphate. Second, the mitochondrial outer membrane enzyme glycerol-3-phosphate acyltransferase esterifies an acyl-group to the sn-1 position of sn-glycerol 3-phosphate to form 1-acyl-sn-glycerol 3-phosphate (lysophosphatidic acid or LPA). Third, the enzyme 1-acyl-sn-glycerol-3-phosphate acyltransferase converts LPA into phosphatidic acid (PA or 1,2-diacyl-sn-glycerol 3-phosphate) by esterifying an acyl-group to the sn-2 position of the glycerol backbone. PA is then transferred to the inner mitochondrial membrane to continue cardiolipin synthesis. Fourth, magnesium-dependent phosphatidate cytidylyltransferase catalyzes the conversion of PA into CDP-diacylglycerol. Fifth, CDP-diacylglycerol--glycerol-3-phosphate 3-phosphatidyltransferase synthesizes phosphatidylglycerophosphate (PGP). Sixth, phosphatidylglycerophosphatase and protein-tyrosine phosphatase dephosphorylates PGP to form phosphatidylglycerol (PG). Last, cardiolipin synthase catalyzes the synthesis of cardiolipin by transferring a phosphatidyl group from a second CDP-diacylglycerol to PG. It requires a divalent metal cation cofactor.

## Proteins
Glycerol-3-phosphate acyltransferase 1, mitochondrial (Gpam, Q61586); Phosphatidylglycerophosphatase and protein-tyrosine phosphatase 1 (Ptpmt1, Q66GT5); CDP-diacylglycerol--glycerol-3-phosphate 3-phosphatidyltransferase, mitochondrial (Pgs1, Q8BHF7); Phosphatidate cytidylyltransferase 2 (Cds2, Q99L43); 1-acyl-sn-glycerol-3-phosphate acyltransferase epsilon (Agpat5, Q9D1E8); Cardiolipin synthase (CMP-forming) (Crls1, Q80ZM8); Glycerol-3-phosphate dehydrogenase [NAD(+)], cytoplasmic (Gpd1, P13707)

## Metabolites
CDP-DG(18:2(9Z,12Z)/18:1(9Z)); CDP-DG(22:6(4Z,7Z,10Z,13Z,16Z,19Z)/20:3(8Z,11Z,14Z)); CL(22:6(4Z,7Z,10Z,13Z,16Z,19Z)/20:3(8Z,11Z,14Z)/18:2(9Z,12Z)/18:1(9Z)); Coenzyme A; Cytidine monophosphate; Cytidine triphosphate; Dihomo-gamma-Linolenoyl-CoA; Dihydroxyacetone phosphate; Docosahexaenoyl-CoA; Glycerol 3-phosphate; Hydrogen Ion; LPA(22:6(4Z,7Z,10Z,13Z,16Z,19Z)/0:0); NAD; NADH; PA(22:6(4Z,7Z,10Z,13Z,16Z,19Z)/20:3(8Z,11Z,14Z)); PG(22:6(4Z,7Z,10Z,13Z,16Z,19Z)/20:3(8Z,11Z,14Z)); PGP(22:6(4Z,7Z,10Z,13Z,16Z,19Z)/20:3(8Z,11Z,14Z)); Phosphate; Pyrophosphate; Water

## Reactions and transport
1. NADH + Dihydroxyacetone phosphate + Hydrogen Ion => NAD + Glycerol 3-phosphate; catalysed by Glycerol-3-phosphate dehydrogenase [NAD(+)], cytoplasmic (Gpd1)
2. Docosahexaenoyl-CoA + Glycerol 3-phosphate => Coenzyme A + LPA(22:6(4Z,7Z,10Z,13Z,16Z,19Z)/0:0); catalysed by Glycerol-3-phosphate acyltransferase 1, mitochondrial (Gpam)
3. Dihomo-gamma-Linolenoyl-CoA + LPA(22:6(4Z,7Z,10Z,13Z,16Z,19Z)/0:0) => Coenzyme A + PA(22:6(4Z,7Z,10Z,13Z,16Z,19Z)/20:3(8Z,11Z,14Z)); catalysed by 1-acyl-sn-glycerol-3-phosphate acyltransferase epsilon (Agpat5)
4. Transport: PA(22:6(4Z,7Z,10Z,13Z,16Z,19Z)/20:3(8Z,11Z,14Z)) [Mitochondrial Outer Membrane] => PA(22:6(4Z,7Z,10Z,13Z,16Z,19Z)/20:3(8Z,11Z,14Z)) [Mitochondrial Inner Membrane]
5. Cytidine triphosphate + PA(22:6(4Z,7Z,10Z,13Z,16Z,19Z)/20:3(8Z,11Z,14Z)) => CDP-DG(22:6(4Z,7Z,10Z,13Z,16Z,19Z)/20:3(8Z,11Z,14Z)) + Pyrophosphate; catalysed by Phosphatidate cytidylyltransferase 2 (Cds2); EC 2.7.7.41
6. CDP-DG(22:6(4Z,7Z,10Z,13Z,16Z,19Z)/20:3(8Z,11Z,14Z)) + Glycerol 3-phosphate => PGP(22:6(4Z,7Z,10Z,13Z,16Z,19Z)/20:3(8Z,11Z,14Z)) + Cytidine monophosphate; catalysed by CDP-diacylglycerol--glycerol-3-phosphate 3-phosphatidyltransferase, mitochondrial (Pgs1); EC 2.7.8.5
7. PGP(22:6(4Z,7Z,10Z,13Z,16Z,19Z)/20:3(8Z,11Z,14Z)) + Water => PG(22:6(4Z,7Z,10Z,13Z,16Z,19Z)/20:3(8Z,11Z,14Z)) + Phosphate; catalysed by Phosphatidylglycerophosphatase and protein-tyrosine phosphatase 1 (Ptpmt1)
8. CDP-DG(18:2(9Z,12Z)/18:1(9Z)) + PG(22:6(4Z,7Z,10Z,13Z,16Z,19Z)/20:3(8Z,11Z,14Z)) => Cytidine monophosphate + CL(22:6(4Z,7Z,10Z,13Z,16Z,19Z)/20:3(8Z,11Z,14Z)/18:2(9Z,12Z)/18:1(9Z)); catalysed by Cardiolipin synthase (CMP-forming) (Crls1)

## Linked pathways
Glycolysis via Dihydroxyacetone phosphate